pyruvate fermentation to acetoin III in an organism or community that the file does not name
Subsystem of output_orthofinder_from_IAI1 (PaulineGHG/aucomana), a genome-scale metabolic model of an organism or community that the file does not name. It holds 3 reactions and 1 gene.

1. pyruvate dehydrogenase (pyruvate oxidase), thiamin-dependent, FAD-binding
   pyruvate + H+ => acetaldehyde + CO2  (cytosol)
   Genes: CP000802_1_0972

2. pyruvate dehydrogenase (pyruvate oxidase), thiamin-dependent, FAD-binding
   pyruvate + acetaldehyde + H+ => acetoin + CO2  (cytosol)
   Genes: CP000802_1_0972

3. pyruvate dehydrogenase (pyruvate oxidase), thiamin-dependent, FAD-binding
   2 acetaldehyde => acetoin  (cytosol)
   Genes: CP000802_1_0972